Biotin metabolism in Acinetobacter lwoffii ERR2221242
Subsystem of AGORA2 Acinetobacter lwoffii ERR2221242, a genome-scale metabolic model of Acinetobacter lwoffii ERR2221242, version 2.01. It holds 5 reactions and 7 genes.

- L-alanine + H+ + Pimeloyl-CoA <=> 8-Amino-7-oxononanoate + CO2 + CoA in the cytosol. 8-amino-7-oxononanoate synthase (EC 2.3.1.47), encoded by ERR2221242.contigs.RAST.CDS.654. MetaNetX MNXR733.
- 8-Amino-7-oxononanoate + S-Adenosyl-L-methionine <=> S-Adenosyl-4-methylthio-2-oxobutanoate + 7,8-Diaminononanoate in the cytosol. adenosylmethionine-8-amino-7-oxononanoate transaminase (EC 2.6.1.62), encoded by ERR2221242.contigs.RAST.CDS.655. MetaNetX MNXR700.
- ATP + CO2 + 7,8-Diaminononanoate => ADP + Dethiobiotin + 3 H+ + phosphate in the cytosol. dethiobiotin synthase (EC 6.3.3.3), encoded by ERR2221242.contigs.RAST.CDS.652. MetaNetX MNXR1455.
- S-Adenosyl-L-methionine + Dethiobiotin + Sulfur => Biotin + 5-Deoxyadenosine + H+ + L-methionine in the cytosol. Biotin synthase (EC 2.8.1.6), encoded by ERR2221242.contigs.RAST.CDS.657 or ERR2221242.contigs.RAST.CDS.374. MetaNetX MNXR81823.
- Holocarboxylase (biotin covalent bound to Lys residue of apoC) + ATP + Bicarbonate => ADP + Carboxybiotin-carboxyl-carrier protein + H+ + phosphate in the cytosol. biotin-carboxyl-carrier-protein:carbon-dioxide ligase (ADP-forming), encoded by unknown gene and ERR2221242.contigs.RAST.CDS.1335 and unknown gene and ERR2221242.contigs.RAST.CDS.1334.

Genes: ERR2221242.contigs.RAST.CDS.655, ERR2221242.contigs.RAST.CDS.654, ERR2221242.contigs.RAST.CDS.1335, ERR2221242.contigs.RAST.CDS.1334, ERR2221242.contigs.RAST.CDS.657, ERR2221242.contigs.RAST.CDS.374, ERR2221242.contigs.RAST.CDS.652